iSynCJ816_STAR (GabYvonDurocher/etcGEMs): Purine metabolism
Organism: an organism or community that the file does not name
4 reactions and 2 genes.
The model file names no subsystems; reactions are grouped by the subsystem or pathway that their identifiers have in BiGG, VMH, KEGG or MetaCyc, so a group may be only a fragment of its pathway.

1. Adenine phosphoribosyltransferase (ADPT2_TG_forward), EC 2.4.2.7
   5-Amino-1-(5-Phospho-D-ribosyl)imidazole-4-carboxamide [cytosol] + Diphosphate [cytosol] + 0.00137063 prot_pool pseudometabolite for unmeasured proteins [autoPACMEN] → C04051 [cytosol] + 5-Phospho-alpha-D-ribose 1-diphosphate [cytosol]
   Genes: apt [SGL_RS09235]
   Rhea 31136, 31137; KEGG R04378; MetaNetX MNXR95483

2. Adenine phosphoribosyltransferase (ADPT2_TG_reverse), EC 2.4.2.7
   C04051 [cytosol] + 5-Phospho-alpha-D-ribose 1-diphosphate [cytosol] + 0.00137063 prot_pool pseudometabolite for unmeasured proteins [autoPACMEN] → 5-Amino-1-(5-Phospho-D-ribosyl)imidazole-4-carboxamide [cytosol] + Diphosphate [cytosol]
   Genes: apt [SGL_RS09235]
   Rhea 31136, 31137; KEGG R04378; MetaNetX MNXR95483

3. Nucleoside diphosphate kinase  ATPIDP (NDPK9_TG_forward), EC 2.7.4.6
   ATP C10H12N5O13P3 [cytosol] + IDP C10H11N4O11P2 [cytosol] + 3.23113e-05 prot_pool pseudometabolite for unmeasured proteins [autoPACMEN] → ADP C10H12N5O10P2 [cytosol] + ITP C10H11N4O14P3 [cytosol]
   Genes: SGL_RS12365
   Rhea 30349, 30347; KEGG R00722; MetaNetX MNXR101941

4. Nucleoside diphosphate kinase  ATPIDP (NDPK9_TG_reverse), EC 2.7.4.6
   ADP C10H12N5O10P2 [cytosol] + ITP C10H11N4O14P3 [cytosol] + 3.23113e-05 prot_pool pseudometabolite for unmeasured proteins [autoPACMEN] → ATP C10H12N5O13P3 [cytosol] + IDP C10H11N4O11P2 [cytosol]
   Genes: SGL_RS12365
   Rhea 30349, 30347; KEGG R00722; MetaNetX MNXR101941

Genes: apt, SGL_RS12365